SRR9221974.asm1 (Gibbons-Lab/2021_microbiome_course_data): Pyrimidine metabolism
Organism: an organism or community that the file does not name
8 reactions and 7 genes.
The model file names no subsystems; reactions are grouped by the subsystem or pathway that their identifiers have in BiGG, VMH, KEGG or MetaCyc, so a group may be only a fragment of its pathway.

- DCMP + H2O + H+ -> DUMP + Ammonium in the cytosol. DCMP deaminase (EC 3.5.4.12), encoded by k79_115_18 or k79_23_8 or k79_77_7.
- CTP + H2O + H+ -> Ammonium + UTP in the cytosol. DCTP deaminase (EC 3.5.4.13), no gene assigned.
- Reduced FMN + UTP -> DUTP + FMN C17H19N4O9P + H2O in the cytosol. RNTR4_2, encoded by k79_124_35.
- Cytosine + Alpha-D-Ribose 1-phosphate <-> Cytidine + Phosphate in the cytosol. Pyrimidine-nucleoside phosphorylase (cytosine) (EC 2.4.2.2), encoded by k79_99_48.
- Cytidine + ITP -> CMP + H+ + IDP in the cytosol. ITP:cytidine 5'-phosphotransferase (EC 2.7.1.48), encoded by k79_79_15.
- H+ + IDP + Phosphoenolpyruvate -> ITP + Pyruvate in the cytosol. Pyruvate kinase(5) (EC 2.7.1.40), encoded by k79_123_83.
- ITP + Uridine -> H+ + IDP + UMP in the cytosol. Uridine kinase (ITP:Uridine) (EC 2.7.1.48), encoded by k79_79_15.
- CTP + Reduced FMN -> DCTP + FMN C17H19N4O9P + H2O in the cytosol. RNTR3_2, encoded by k79_124_35.

Genes: k79_115_18, k79_23_8, k79_77_7, k79_79_15, k79_123_83, k79_99_48, k79_124_35